Cardiolipin Biosynthesis CL(i-15:0/18:0/20:0/i-22:0) (SMP0240395)

Organism: Homo sapiens
Category: Metabolite Pathway / Metabolic

Summary:
Cardiolipin (CL) is an important component of the inner mitochondrial membrane where it constitutes about 20% of the total lipid composition. It is essential for the optimal function of numerous enzymes that are involved in mitochondrial energy metabolism (Wikipedia). Cardiolipin biosynthesis occurs mainly in the mitochondria, but there also exists an alternative synthesis route for CDP-diacylglycerol that takes place in the endoplasmic reticulum. This second route may supplement this pathway. All membrane-localized enzymes are coloured dark green in the image. First, dihydroxyacetone phosphate (or glycerone phosphate) from glycolysis is used by the cytosolic enzyme glycerol-3-phosphate dehydrogenase [NAD(+)] to synthesize sn-glycerol 3-phosphate. Second, the mitochondrial outer membrane enzyme glycerol-3-phosphate acyltransferase esterifies an acyl-group to the sn-1 position of sn-glycerol 3-phosphate to form 1-acyl-sn-glycerol 3-phosphate (lysophosphatidic acid or LPA). Third, the enzyme 1-acyl-sn-glycerol-3-phosphate acyltransferase converts LPA into phosphatidic acid (PA or 1,2-diacyl-sn-glycerol 3-phosphate) by esterifying an acyl-group to the sn-2 position of the glycerol backbone. PA is then transferred to the inner mitochondrial membrane to continue cardiolipin synthesis. Fourth, magnesium-dependent phosphatidate cytidylyltransferase catalyzes the conversion of PA into CDP-diacylglycerol. Fifth, CDP-diacylglycerol--glycerol-3-phosphate 3-phosphatidyltransferase synthesizes phosphatidylglycerophosphate (PGP). Sixth, phosphatidylglycerophosphatase and protein-tyrosine phosphatase dephosphorylates PGP to form phosphatidylglycerol (PG). Last, cardiolipin synthase catalyzes the synthesis of cardiolipin by transferring a phosphatidyl group from a second CDP-diacylglycerol to PG. It requires a divalent metal cation cofactor.

References:
PMID 16678169, PMID 21173190, PMID 22409430, PMID 18238778, PMID 24549054, PMID 7772607, PMID 14702039, PMID 17974005